# Nitrogen cycle - Staphylococcus aureus subsp. aureus Newman
KEGG pathway sae01310
Organism: Staphylococcus aureus subsp. aureus Newman (Prokaryotes > Bacteria > Bacilli > Staphylococcus)
Projected from a reference pathway through KEGG orthologs, so not all of it need apply to this organism.
Class: Pathway map

This map is essentially the same as map00910 Nitrogen metabolism, but an emphasis here is how chemical compounds are transformed as a biogeochemical cycle and how different microorganisms are involved in specific transformation processes represented by KEGG module M numbers. They include: nitrogen fixation of converting atmospheric nitrogen to ammonia by diazotrophs, such as Rhizobium and Klebsiella, nitrification or oxidation of ammonia to nitrite and nitrate by denitrifying bacteria, such as Nitrosospira, denitrification or reduction of nitrate ultimately to molecular nitrogen by denitrifying bacteria, such as Pseudomonas, dissimilatory nitrate reduction from nitrate to ammonia by many bacteria including Enterobacteria, and annamox or anaerobic ammonium oxidation for conversion of nitrite and ammonium ion directly to molecular nitrogen by certain Planctomycetota. In the nitrogen cycle, eukaryotes are involved only in the energy-consuming assimilatory nitrate reduction. More details of organism groups responsible for each transformation step can be viewed from Taxonomy mapping.

Dissimilatory nitrate reduction, nitrate => ammonia (module M00530, partly present)
Step 1: Nitrate => Nitrite. Nitrite + Acceptor + H2O <=> Nitrate + Reduced acceptor (R00798, EC 1.7.99.-). Catalysed by nitrate reductase / nitrite oxidoreductase, alpha subunit: narG (NWMN_2297); nitrate reductase / nitrite oxidoreductase, beta subunit: narH (NWMN_2296); nitrate reductase gamma subunit: narI (NWMN_2294). Alternatively: Nitrate + Hydroquinone <=> Nitrite + Quinone + H2O (R09497, EC 1.7.5.1). Catalysed by nitrate reductase / nitrite oxidoreductase, alpha subunit: narG; nitrate reductase / nitrite oxidoreductase, beta subunit: narH; nitrate reductase gamma subunit: narI.
Step 2: Nitrite => Ammonia. Ammonia + 3 NAD+ + 2 H2O <=> Nitrite + 3 NADH + 3 H+ (R00787, EC 1.7.1.4). Catalysed by nitrite reductase [NAD(P)H] small subunit: nirD (NWMN_2299); nitrite reductase [NAD(P)H] large subunit: nirB (NWMN_2300).
